Cysteine and methionine metabolism in Allomuricauda ruestringensis DSM 13258
Subsystem of KBase model GCF_000224085.1, a genome-scale metabolic model of Allomuricauda ruestringensis DSM 13258. It holds 12 reactions and 16 genes.
The model file names no subsystems; reactions are grouped by the subsystem or pathway that their identifiers have in BiGG, VMH, KEGG or MetaCyc, so a group may be only a fragment of its pathway.

1. acetyl-CoA:L-serine O-acetyltransferase (rxn00423_c0), EC 2.3.1.30
   Acetyl-CoA + L-Serine -> CoA + O-Acetyl-L-serine  (cytosol)
   Genes: MURRU_RS06710 and MURRU_RS15500
   KEGG R00586

2. O3-acetyl-L-serine:hydrogen-sulfide 2-amino-2-carboxyethyltransferase (rxn00649_c0), EC 2.5.1.47, 2.5.1.65
   H2S + O-Acetyl-L-serine -> Acetate + L-Cysteine  (cytosol)
   Genes: MURRU_RS15495
   KEGG R00897

3. O-Acetyl-L-homoserine succinate-lyase (adding cysteine) (rxn02302_c0), EC 2.5.1.48
   L-Cysteine + O-Acetyl-L-homoserine <-> Acetate + H+ + Cystathionine  (cytosol)
   Genes: MURRU_RS13015
   KEGG R03217

4. L-Cysteine hydrogen-sulfide-lyase (deaminating; pyruvate-forming) (rxn00566_c0), EC 4.1.99.1, 4.4.1.1, 4.4.1.28
   H2O + L-Cysteine -> NH3 + Pyruvate + H+ + H2S  (cytosol)
   Genes: MURRU_RS05565 and MURRU_RS14695
   KEGG R00782

5. O4-succinyl-L-homoserine:hydrogen sulfide S-(3-amino-3-carboxypropyl)transferase (rxn05957_c0), EC 2.5.1.-, 2.5.1.48
   H2S + O-Succinyl-L-homoserine -> Succinate + Homocysteine  (cytosol)
   Genes: MURRU_RS09630 and MURRU_RS09640 and MURRU_RS13020 and MURRU_RS16195
   KEGG R01288

6. 5-Methyltetrahydrofolate:L-homocysteine S-methyltransferase (rxn00693_c0), EC 2.1.1.13
   Homocysteine + 5-Methyltetrahydrofolate <-> L-Methionine + Tetrahydrofolate  (cytosol)
   Genes: MURRU_RS09700 and MURRU_RS09695
   KEGG R00946

7. ATP:L-methionine S-adenosyltransferase (rxn00126_c0), EC 2.5.1.6
   H2O + ATP + L-Methionine -> Phosphate + PPi + S-Adenosyl-L-methionine + H+  (cytosol)
   Genes: MURRU_RS09620
   KEGG R00177

8. L-methionine:oxidized-thioredoxin S-oxidoreductase (rxn06077_c0), EC 1.8.4.13, 1.8.4.14
   H2O + L-Methionine + trdox <-> L-Methionine S-oxide + trdrd  (cytosol)
   Genes: MURRU_RS01570 and MURRU_RS15190
   KEGG R02025

9. O-acetyl-L-homoserine acetate-lyase (L-homocysteine forming) (rxn06078_c0)
   H2S2O3 + O-Acetyl-L-homoserine + trdrd -> Acetate + H+ + Sulfite + Homocysteine + trdox  (cytosol)
   Genes: MURRU_RS09640 and MURRU_RS13020 and MURRU_RS16195 and MURRU_RS09630
   KEGG R02026

10. S-Adenosyl-L-homocysteine hydrolase (rxn00141_c0), EC 3.3.1.1
   H2O + S-Adenosyl-homocysteine <-> Homocysteine + Adenosine  (cytosol)
   Genes: MURRU_RS05140
   KEGG R00192

11. O-acetyl-L-homoserine:hydrogen sulfide S-(3-amino-3-carboxypropyl)transferase (rxn00952_c0), EC 2.5.1.49, 4.2.99.10
   H2S + O-Acetyl-L-homoserine -> Acetate + Homocysteine  (cytosol)
   Genes: MURRU_RS09640 and MURRU_RS13020 and MURRU_RS16195 and MURRU_RS09630
   KEGG R01287

12. O-Succinyl-L-homoserine succinate-lyase (deaminating; 2-oxobutanoate-forming) (rxn00740_c0), EC 2.5.1.48, 4.3.1.-
   H2O + O-Succinyl-L-homoserine -> NH3 + Succinate + H+ + 2-Oxobutyrate  (cytosol)
   Genes: MURRU_RS13015
   KEGG R00999

Genes: MURRU_RS06710, MURRU_RS15500, MURRU_RS15495, MURRU_RS09630, MURRU_RS09640, MURRU_RS13020, MURRU_RS16195, MURRU_RS05565, MURRU_RS14695, MURRU_RS09620, MURRU_RS13015, MURRU_RS01570, MURRU_RS15190, MURRU_RS09700, MURRU_RS09695, MURRU_RS05140